Cardiolipin Biosynthesis CL(18:1(9Z)/20:2(11Z,14Z)/20:3(11Z,14Z,17Z)/16:1(9Z)) (SMP0292696)

Organism: Mus musculus
Category: Metabolite Pathway / Metabolic

Description
Cardiolipin (CL) is an important component of the inner mitochondrial membrane where it constitutes about 20% of the total lipid composition. It is essential for the optimal function of numerous enzymes that are involved in mitochondrial energy metabolism (Wikipedia). Cardiolipin biosynthesis occurs mainly in the mitochondria, but there also exists an alternative synthesis route for CDP-diacylglycerol that takes place in the endoplasmic reticulum. This second route may supplement this pathway. All membrane-localized enzymes are coloured dark green in the image. First, dihydroxyacetone phosphate (or glycerone phosphate) from glycolysis is used by the cytosolic enzyme glycerol-3-phosphate dehydrogenase [NAD(+)] to synthesize sn-glycerol 3-phosphate. Second, the mitochondrial outer membrane enzyme glycerol-3-phosphate acyltransferase esterifies an acyl-group to the sn-1 position of sn-glycerol 3-phosphate to form 1-acyl-sn-glycerol 3-phosphate (lysophosphatidic acid or LPA). Third, the enzyme 1-acyl-sn-glycerol-3-phosphate acyltransferase converts LPA into phosphatidic acid (PA or 1,2-diacyl-sn-glycerol 3-phosphate) by esterifying an acyl-group to the sn-2 position of the glycerol backbone. PA is then transferred to the inner mitochondrial membrane to continue cardiolipin synthesis. Fourth, magnesium-dependent phosphatidate cytidylyltransferase catalyzes the conversion of PA into CDP-diacylglycerol. Fifth, CDP-diacylglycerol--glycerol-3-phosphate 3-phosphatidyltransferase synthesizes phosphatidylglycerophosphate (PGP). Sixth, phosphatidylglycerophosphatase and protein-tyrosine phosphatase dephosphorylates PGP to form phosphatidylglycerol (PG). Last, cardiolipin synthase catalyzes the synthesis of cardiolipin by transferring a phosphatidyl group from a second CDP-diacylglycerol to PG. It requires a divalent metal cation cofactor.

Reactions among these elements
1. Dihydroxyacetone phosphate + NADH => Glycerol 3-phosphate + NAD; catalyst: Glycerol-3-phosphate dehydrogenase [NAD(+)], cytoplasmic (Gpd1)
2. Oleoyl-CoA + Glycerol 3-phosphate => Coenzyme A + LysoPA(18:1(9Z)/0:0); catalyst: Glycerol-3-phosphate acyltransferase (Gpam), glycerol-3-phosphate acyltransferase
3. LysoPA(18:1(9Z)/0:0) + Eicosadienoyl-CoA => Coenzyme A + PA(18:1(9Z)/20:2(11Z,14Z)); catalyst: 1-Acyl-sn-glycerol-3-phosphate acyltransferase epsilon

Proteins
Glycerol-3-phosphate dehydrogenase [NAD(+)], cytoplasmic (Gpd1, P13707); Glycerol-3-phosphate dehydrogenase [NAD(+)], cytoplasmic (Gpd1, Q5DTS5); 1-Acyl-sn-glycerol-3-phosphate acyltransferase epsilon (Agpat5, Q9D1E8); 1-acyl-sn-glycerol-3-phosphate acyltransferase epsilon (Agpat5, Q8CGN6); Phosphatidate cytidylyltransferase 2 (Cds2, Q99L43); Phosphatidate cytidylyltransferase 2 (Cds2, Q6NSU1); CDP-diacylglycerol--glycerol-3-phosphate 3-phosphatidyltransferase, mitochondrial (Pgs1, Q8BHF7); CDP-diacylglycerol--glycerol-3-phosphate 3-phosphatidyltransferase, mitochondrial (Pgs1, Q8R4R7); Phosphatidylglycerophosphatase and protein-tyrosine phosphatase 1 (Ptpmt1, Q66GT5); Phosphatidylglycerophosphatase and protein-tyrosine phosphatase 1 (Ptpmt1, Q9D622); Glycerol-3-phosphate acyltransferase; Cardiolipin synthase

Genes in the diagram
Gpam, Crls1

Metabolites
Coenzyme A; Cytidine monophosphate; Cytidine triphosphate; Dihydroxyacetone phosphate; Eicosadienoyl-CoA; Glycerol 3-phosphate; Hydrogen Ion; LysoPA(18:1(9Z)/0:0); NAD; NADH; Oleoyl-CoA; PA(18:1(9Z)/20:2(11Z,14Z)); PG(16:0/16:0); Phosphate; Pyrophosphate; Water

References
PMID 3027100, PMID 3755721, PMID 3015943, PMID 1721057, PMID 16682971, PMID 16141072